A KEGG organism pathway
Organism: Methylotenera versatilis (Prokaryotes > Bacteria > Betaproteobacteria > Methylotenera)
The steps and any description are KEGG's general ones. This genome's genes are matched to them by orthology.

Reactions
Sulfate => Adenylyl sulfate. ATP + Sulfate <=> Diphosphate + Adenylyl sulfate (R00529, EC 2.7.7.4). Catalysed by sulfate adenylyltransferase subunit 1: M301_1200; sulfate adenylyltransferase subunit 2: M301_1201.
3'-Phosphoadenylyl sulfate => Sulfite. Thioredoxin + 3'-Phosphoadenylyl sulfate <=> Thioredoxin disulfide + Sulfite + Adenosine 3',5'-bisphosphate (R02021, EC 1.8.4.8). Catalysed by phosphoadenosine phosphosulfate reductase: M301_1202.
Sulfite => Hydrogen sulfide. Hydrogen sulfide + 3 NADP+ + 3 H2O <=> Sulfite + 3 NADPH + 3 H+ (R00858, EC 1.8.1.2). Catalysed by sulfite reductase (NADPH) hemoprotein beta-component: M301_1204.
Thiosulfate => Sulfate. Thiosulfate + 5 H2O + 8 Ferricytochrome c <=> 2 Sulfate + 8 Ferrocytochrome c + 10 H+ (R10151). Catalysed by sulfur-oxidizing protein SoxY: M301_0241, M301_2536; sulfur-oxidizing protein SoxZ: M301_0242.
Hydrogen sulfide => Sulfur. Hydrogen sulfide + 2 Ferricytochrome c <=> Sulfur + 2 Ferrocytochrome c + 2 H+ (R09499, EC 1.8.2.3). Catalysed by sulfide dehydrogenase [flavocytochrome c] flavoprotein chain: M301_0792; cytochrome subunit of sulfide dehydrogenase: M301_0791.
Hydrogen sulfide => L-Cysteine. O-Acetyl-L-serine + Hydrogen sulfide <=> L-Cysteine + Acetate (R00897, EC 2.5.1.47). Catalysed by cysteine synthase: M301_0114.

The pathway described above: Sulfur cycle - Methylotenera versatilis
KEGG pathway meh01320
Class: Pathway map

Modules complete in this genome
Cysteine biosynthesis, serine => cysteine (M00021)
Sulfide oxidation, sulfide => sulfur (M00985)
